Carotenoid biosynthesis in Pantoea ananatis (strain AJ13355)
Subsystem of Path2Models BMID000000142210, a genome-scale metabolic model of Pantoea ananatis (strain AJ13355). It holds 22 reactions and 4 genes.
The model assigns no subsystems; reactions are grouped by the KEGG pathway of their KEGG reaction, so a group may be only a fragment of its pathway. Arrows are two-way because the pipeline did not curate directions.

1. alpha-cryptoxanthin,NADH:oxygen 3-oxidoreductase (MNXR60535_i), EC 1.14.13.129
   H2O + lutein + NAD(+) ⇌ H(+) + NADH(2-) + alpha-cryptoxanthin + dioxygen  (intracellular)
   Genes: PAJ_p0121

2. echinenone,NADH:oxygen 3'-oxidoreductase (MNXR60438_i), EC 1.14.13.129
   H2O + 3'-hydroxyechinenone + NAD(+) ⇌ H(+) + NADH(2-) + echinenone + dioxygen  (intracellular)
   Genes: PAJ_p0121

3. echinenone,NADH:oxygen 3-oxidoreductase (MNXR17398_i), EC 1.14.13.129
   H2O + 3-hydroxyechinenone + NAD(+) ⇌ H(+) + NADH(2-) + echinenone + dioxygen  (intracellular)
   Genes: PAJ_p0121

4. canthaxanthin,NADH:oxygen 3-oxidoreductase (MNXR17404_i), EC 1.14.13.129
   H2O + adonirubin + NAD(+) ⇌ H(+) + NADH(2-) + canthaxanthin + dioxygen  (intracellular)
   Genes: PAJ_p0121

5. phoenicoxanthin,NADH:oxygen 3'-oxidoreductase (MNXR17408_i), EC 1.14.13.129
   H2O + astaxanthin + NAD(+) ⇌ H(+) + NADH(2-) + adonirubin + dioxygen  (intracellular)
   Genes: PAJ_p0121

6. 3'-hydroxyechinenone,NADH:oxygen 3-oxidoreductase (MNXR60441_i), EC 1.14.13.129
   H2O + adonixanthin + NAD(+) ⇌ H(+) + NADH(2-) + 3'-hydroxyechinenone + dioxygen  (intracellular)
   Genes: PAJ_p0121

7. 3-hydroxyechinenone,NADH:oxygen 3'-oxidoreductase (MNXR17406_i), EC 1.14.13.129
   H2O + adonixanthin + NAD(+) ⇌ H(+) + NADH(2-) + dioxygen + 3-hydroxyechinenone  (intracellular)
   Genes: PAJ_p0121

8. beta-cryptoxanthin,NADH:oxygen 3'-oxidoreductase (MNXR9392_i), EC 1.14.13.129
   H2O + zeaxanthin + NAD(+) ⇌ H(+) + NADH(2-) + beta-cryptoxanthin + dioxygen  (intracellular)
   Genes: PAJ_p0121

9. beta-carotene,NADH:oxygen 3-oxidoreductase (MNXR9391_i), EC 1.14.13.129
   beta-cryptoxanthin + H2O + NAD(+) ⇌ H(+) + NADH(2-) + dioxygen + all-trans-beta-carotene  (intracellular)
   Genes: PAJ_p0121

10. carotenoid beta-end group lyase (decyclizing) (MNXR15454_i), EC 5.5.1.19
   all-trans-beta-carotene ⇌ gamma-carotene  (intracellular)
   Genes: PAJ_p0124

11. carotenoid beta-end group lyase (decyclizing) (MNXR16029_i), EC 5.5.1.19
   lycopene ⇌ gamma-carotene  (intracellular)
   Genes: PAJ_p0124

12. alpha-carotene,NADH:oxygen 3-oxidoreductase (MNXR60434_i), EC 1.14.13.129
   H2O + NAD(+) + zeinoxanthin ⇌ H(+) + NADH(2-) + alpha-carotene + dioxygen  (intracellular)
   Genes: PAJ_p0121

13. carotenoid beta-end group lyase (decyclizing) (MNXR60336_i), EC 5.5.1.-, 5.5.1.19
   delta-carotene ⇌ alpha-carotene  (intracellular)
   Genes: PAJ_p0124

14. Neurosporene, hydrogen-donor:oxygen oxidoreductase (MNXR59719_i), EC 1.3.5.6, 1.3.99.26, 1.3.99.30, 1.3.99.31
   2 H2O + lycopene + an oxidized electron acceptor ⇌ AH2 + dioxygen + neurosporene  (intracellular)
   Genes: PAJ_p0123

15. 15-cis-phytoene:acceptor oxidoreductase (MNXR61213_i), EC 1.3.99.-, 1.3.99.28, 1.3.99.29, 1.3.99.30, 1.3.99.31
   15-cis-phytoene + an oxidized electron acceptor ⇌ all-trans-phytofluene + AH2  (intracellular)
   Genes: PAJ_p0123

16. 15-cis-phytoene:acceptor oxidoreductase (MNXR59715_i), EC 1.3.5.5, 1.3.99.-, 1.3.99.28, 1.3.99.29, 1.3.99.30, 1.3.99.31
   all-trans-zeta-carotene + AH2 ⇌ all-trans-phytofluene + an oxidized electron acceptor  (intracellular)
   Genes: PAJ_p0123

17. zeta-Carotene, hydrogen-donor:oxygen oxidoreductase (MNXR59717_i), EC 1.3.5.6, 1.3.99.26, 1.3.99.28, 1.3.99.30, 1.3.99.31
   2 H2O + an oxidized electron acceptor + neurosporene ⇌ all-trans-zeta-carotene + AH2 + dioxygen  (intracellular)
   Genes: PAJ_p0123

18. carotenoid beta-end group lyase (decyclizing) (MNXR15795_i), EC 5.5.1.-, 5.5.1.19
   neurosporene ⇌ beta-zeacarotene  (intracellular)
   Genes: PAJ_p0124

19. carotenoid beta-end group lyase (decyclizing) (MNXR17616_i), EC 5.5.1.19
   beta-zeacarotene ⇌ 7,8-Dihydro-beta-carotene  (intracellular)
   Genes: PAJ_p0124

20. Geranylgeranyl-diphosphate:geranylgeranyl-diphosphate geranylgeranyltransferase (MNXR57020_i), EC 2.5.1.32, 2.5.1.99
   2 Geranylgeranyl diphosphate ⇌ diphosphate(3-) + (1R,2R,3R)-prephytoene diphosphate  (intracellular)
   Genes: PAJ_p0122

21. prephytoene diphosphate:geranylgeranyl-diphosphate geranylgeranyltransferase (MNXR15602_i), EC 2.5.1.32
   diphosphate(3-) + 15-cis-phytoene ⇌ (1R,2R,3R)-prephytoene diphosphate  (intracellular)
   Genes: PAJ_p0122

22. prephytoene diphosphate:geranylgeranyl-diphosphate geranylgeranyltransferase (MNXR8603_i), EC 2.5.1.32, 2.5.1.99
   diphosphate(3-) + all-trans-phytoene ⇌ (1R,2R,3R)-prephytoene diphosphate  (intracellular)
   Genes: PAJ_p0122